Pathway: Degradation of aromatic compounds - Polaromonas naphthalenivorans
KEGG pathway pna01220
Organism: Polaromonas naphthalenivorans (Prokaryotes > Bacteria > Betaproteobacteria > Polaromonas)
Projected from a reference pathway through KEGG orthologs, so not all of it need apply to this organism.
Class: Pathway map

[Biphenyl degradation, biphenyl => 2-oxopent-4-enoate + benzoate (module M00543, complete in this genome)]
1) Biphenyl => cis-2,3-Dihydro-2,3-dihydroxybiphenyl. Biphenyl + Oxygen + NADH + H+ <=> cis-2,3-Dihydro-2,3-dihydroxybiphenyl + NAD+ (R05263, EC 1.14.12.18). Catalysed by biphenyl 2,3-dioxygenase subunit alpha: Pnap_4152; biphenyl 2,3-dioxygenase subunit beta: Pnap_4151; biphenyl 2,3-dioxygenase ferredoxin component: Pnap_4149; biphenyl 2,3-dioxygenase ferredoxin reductase component: Pnap_4148. Alternatively: Biphenyl + Oxygen + NADPH + H+ <=> cis-2,3-Dihydro-2,3-dihydroxybiphenyl + NADP+ (R05264, EC 1.14.12.18). Catalysed by biphenyl 2,3-dioxygenase subunit alpha: Pnap_4152; biphenyl 2,3-dioxygenase subunit beta: Pnap_4151; biphenyl 2,3-dioxygenase ferredoxin component: Pnap_4149; biphenyl 2,3-dioxygenase ferredoxin reductase component: Pnap_4148.
2) cis-2,3-Dihydro-2,3-dihydroxybiphenyl => Biphenyl-2,3-diol. cis-2,3-Dihydro-2,3-dihydroxybiphenyl + NAD+ <=> Biphenyl-2,3-diol + NADH + H+ (R05239, EC 1.3.1.56). Catalysed by cis-2,3-dihydrobiphenyl-2,3-diol dehydrogenase: Pnap_4147.
3) Biphenyl-2,3-diol => 2-Hydroxy-6-oxo-6-phenylhexa-2,4-dienoate. Biphenyl-2,3-diol + Oxygen <=> 2-Hydroxy-6-oxo-6-phenylhexa-2,4-dienoate (R03462, EC 1.13.11.39). Catalysed by biphenyl-2,3-diol 1,2-dioxygenase: Pnap_4146.
4) 2-Hydroxy-6-oxo-6-phenylhexa-2,4-dienoate => 2-Hydroxy-2,4-pentadienoate + Benzoate. 2-Hydroxy-6-oxo-6-phenylhexa-2,4-dienoate + H2O <=> Benzoate + 2-Hydroxy-2,4-pentadienoate (R02606, EC 3.7.1.8). Catalysed by 2,6-dioxo-6-phenylhexa-3-enoate hydrolase: Pnap_4141.
5) New starting compound: 4-Chlorobiphenyl => cis-2,3-Dihydro-2,3-dihydroxy-4'-chlorobiphenyl. 4-Chlorobiphenyl + Oxygen + NADH + H+ <=> cis-2,3-Dihydro-2,3-dihydroxy-4'-chlorobiphenyl + NAD+ (R05261, EC 1.14.12.18). Catalysed by biphenyl 2,3-dioxygenase subunit alpha: Pnap_4152; biphenyl 2,3-dioxygenase subunit beta: Pnap_4151; biphenyl 2,3-dioxygenase ferredoxin component: Pnap_4149; biphenyl 2,3-dioxygenase ferredoxin reductase component: Pnap_4148. Alternatively: 4-Chlorobiphenyl + Oxygen + NADPH + H+ <=> cis-2,3-Dihydro-2,3-dihydroxy-4'-chlorobiphenyl + NADP+ (R05262, EC 1.14.12.18). Catalysed by biphenyl 2,3-dioxygenase subunit alpha: Pnap_4152; biphenyl 2,3-dioxygenase subunit beta: Pnap_4151; biphenyl 2,3-dioxygenase ferredoxin component: Pnap_4149; biphenyl 2,3-dioxygenase ferredoxin reductase component: Pnap_4148.
6) cis-2,3-Dihydro-2,3-dihydroxy-4'-chlorobiphenyl => 2,3-Dihydroxy-4'-chlorobiphenyl. cis-2,3-Dihydro-2,3-dihydroxy-4'-chlorobiphenyl + NAD+ <=> 2,3-Dihydroxy-4'-chlorobiphenyl + NADH + H+ (R05241, EC 1.3.1.56). Catalysed by cis-2,3-dihydrobiphenyl-2,3-diol dehydrogenase: Pnap_4147.
7) 2,3-Dihydroxy-4'-chlorobiphenyl => 2-Hydroxy-6-oxo-6-(4'-chlorophenyl)-hexa-2,4-dienoate. 2,3-Dihydroxy-4'-chlorobiphenyl + Oxygen <=> 2-Hydroxy-6-oxo-6-(4'-chlorophenyl)-hexa-2,4-dienoate (R05245, EC 1.13.11.39). Catalysed by biphenyl-2,3-diol 1,2-dioxygenase: Pnap_4146.
8) 2-Hydroxy-6-oxo-6-(4'-chlorophenyl)-hexa-2,4-dienoate => 2-Hydroxy-2,4-pentadienoate + 4-Chlorobenzoate. 2-Hydroxy-6-oxo-6-(4'-chlorophenyl)-hexa-2,4-dienoate + H2O <=> 4-Chlorobenzoate + 2-Hydroxy-2,4-pentadienoate (R05359, EC 3.7.1.8). Catalysed by 2,6-dioxo-6-phenylhexa-3-enoate hydrolase: Pnap_4141.

[Benzoate degradation, benzoate => catechol / methylbenzoate => methylcatechol (module M00551, complete in this genome)]
1) Benzoate => (1R,6S)-1,6-Dihydroxycyclohexa-2,4-diene-1-carboxylate. Benzoate + NADH + H+ + Oxygen <=> (1R,6S)-1,6-Dihydroxycyclohexa-2,4-diene-1-carboxylate + NAD+ (R05621, EC 1.14.12.10). Catalysed by benzoate/toluate 1,2-dioxygenase subunit alpha: Pnap_2112; benzoate/toluate 1,2-dioxygenase subunit beta: Pnap_2111; benzoate/toluate 1,2-dioxygenase reductase component: Pnap_2110.
2) (1R,6S)-1,6-Dihydroxycyclohexa-2,4-diene-1-carboxylate => Catechol. (1R,6S)-1,6-Dihydroxycyclohexa-2,4-diene-1-carboxylate + NAD+ <=> Catechol + NADH + CO2 + H+ (R00813, EC 1.3.1.25). Catalysed by dihydroxycyclohexadiene carboxylate dehydrogenase: Pnap_2109.
3) New starting compound: Toluate => cis-1,2-Dihydroxy-4-methylcyclohexa-3,5-diene-1-carboxylate. Toluate + Oxygen + NADH + H+ <=> cis-1,2-Dihydroxy-4-methylcyclohexa-3,5-diene-1-carboxylate + NAD+ (R05290, EC 1.14.12.-). Catalysed by benzoate/toluate 1,2-dioxygenase subunit alpha: Pnap_2112; benzoate/toluate 1,2-dioxygenase subunit beta: Pnap_2111; benzoate/toluate 1,2-dioxygenase reductase component: Pnap_2110.
4) cis-1,2-Dihydroxy-4-methylcyclohexa-3,5-diene-1-carboxylate => 4-Methylcatechol. cis-1,2-Dihydroxy-4-methylcyclohexa-3,5-diene-1-carboxylate + NAD+ <=> 4-Methylcatechol + CO2 + NADH + H+ (R05292, EC 1.3.1.67). Catalysed by dihydroxycyclohexadiene carboxylate dehydrogenase: Pnap_2109.
5) New starting compound: o-Toluate => 1,2-Dihydroxy-6-methylcyclohexa-3,5-dienecarboxylate. o-Toluate + Oxygen + NADH + H+ <=> 1,2-Dihydroxy-6-methylcyclohexa-3,5-dienecarboxylate + NAD+ (R05428, EC 1.14.12.-). Catalysed by benzoate/toluate 1,2-dioxygenase subunit alpha: Pnap_2112; benzoate/toluate 1,2-dioxygenase subunit beta: Pnap_2111; benzoate/toluate 1,2-dioxygenase reductase component: Pnap_2110.
6) 1,2-Dihydroxy-6-methylcyclohexa-3,5-dienecarboxylate => 2,3-Dihydroxytoluene. 1,2-Dihydroxy-6-methylcyclohexa-3,5-dienecarboxylate + NAD+ <=> 2,3-Dihydroxytoluene + NADH + CO2 + H+ (R05314, EC 1.3.1.68). Catalysed by dihydroxycyclohexadiene carboxylate dehydrogenase: Pnap_2109.
7) New starting compound: m-Methylbenzoate => 1,6-Dihydroxy-5-methylcyclohexa-2,4-dienecarboxylate. m-Methylbenzoate + NADH + Oxygen + H+ <=> 1,6-Dihydroxy-5-methylcyclohexa-2,4-dienecarboxylate + NAD+ (R05665, EC 1.14.12.-). Catalysed by benzoate/toluate 1,2-dioxygenase subunit alpha: Pnap_2112; benzoate/toluate 1,2-dioxygenase subunit beta: Pnap_2111; benzoate/toluate 1,2-dioxygenase reductase component: Pnap_2110.
8) 1,6-Dihydroxy-5-methylcyclohexa-2,4-dienecarboxylate => 2,3-Dihydroxytoluene. 1,6-Dihydroxy-5-methylcyclohexa-2,4-dienecarboxylate + NAD+ <=> 2,3-Dihydroxytoluene + CO2 + NADH + H+ (R05309, EC 1.3.1.-). Catalysed by dihydroxycyclohexadiene carboxylate dehydrogenase: Pnap_2109.

[Naphthalene degradation, naphthalene => salicylate (module M00534, complete in this genome)]
1) Naphthalene => cis-1,2-Dihydronaphthalene-1,2-diol. Naphthalene + Oxygen + NADH + H+ <=> cis-1,2-Dihydronaphthalene-1,2-diol + NAD+ (R02968, EC 1.14.12.12). Catalysed by naphthalene 1,2-dioxygenase ferredoxin component: Pnap_2461, Pnap_2486; naphthalene 1,2-dioxygenase subunit alpha: Pnap_2485; naphthalene 1,2-dioxygenase subunit beta: Pnap_2484; naphthalene 1,2-dioxygenase ferredoxin reductase component: Pnap_2489.
2) cis-1,2-Dihydronaphthalene-1,2-diol => Naphthalene-1,2-diol. cis-1,2-Dihydronaphthalene-1,2-diol + NAD+ <=> Naphthalene-1,2-diol + NADH + H+ (R04115, EC 1.3.1.29). Catalysed by cis-1,2-dihydro-1,2-dihydroxynaphthalene/dibenzothiophene dihydrodiol dehydrogenase: Pnap_2483.
3) Naphthalene-1,2-diol => 2-Hydroxychromene-2-carboxylate. Naphthalene-1,2-diol + Oxygen <=> 2-Hydroxychromene-2-carboxylate (R04117, EC 1.13.11.56). Catalysed by 1,2-dihydroxynaphthalene dioxygenase: Pnap_2481.
4) 2-Hydroxychromene-2-carboxylate => trans-o-Hydroxybenzylidenepyruvate. trans-o-Hydroxybenzylidenepyruvate <=> 2-Hydroxychromene-2-carboxylate (R05137, EC 5.99.1.4). Catalysed by 2-hydroxychromene-2-carboxylate isomerase: Pnap_2478.
5) trans-o-Hydroxybenzylidenepyruvate => Salicylaldehyde. Salicylaldehyde + Pyruvate <=> trans-o-Hydroxybenzylidenepyruvate + H2O (R05136, EC 4.1.2.45). Catalysed by trans-o-hydroxybenzylidenepyruvate hydratase-aldolase: Pnap_2479.
6) Salicylaldehyde => Salicylate. Salicylaldehyde + NAD+ + H2O <=> Salicylate + NADH + H+ (R02941, EC 1.2.1.65). Catalysed by salicylaldehyde dehydrogenase: Pnap_2482.

[Catechol ortho-cleavage, catechol => 3-oxoadipate (module M00568, complete in this genome)]
1) Catechol => cis,cis-Muconate. Catechol + Oxygen <=> cis,cis-Muconate (R00817, EC 1.13.11.1). Catalysed by catechol 1,2-dioxygenase: Pnap_2116.
2) cis,cis-Muconate <=> (S)-5-Oxo-2,5-dihydrofuran-2-acetate (R06989, EC 5.5.1.1). Catalysed by muconate cycloisomerase: Pnap_2119.
3) (S)-5-Oxo-2,5-dihydrofuran-2-acetate <=> 2-Oxo-2,3-dihydrofuran-5-acetate (R06990, EC 5.3.3.4). Catalysed by muconolactone D-isomerase: Pnap_2118.
4) 2-Oxo-2,3-dihydrofuran-5-acetate => 3-Oxoadipate. 2-Oxo-2,3-dihydrofuran-5-acetate + H2O <=> 3-Oxoadipate (R02991, EC 3.1.1.24). Catalysed by 3-oxoadipate enol-lactonase: Pnap_2121.

[Benzoate degradation, cyclohexanecarboxylic acid =>pimeloyl-CoA (module M00540, complete in this genome)]
1) Cyclohexane-1-carboxylate => Cyclohexane-1-carbonyl-CoA. Cyclohexane-1-carboxylate + CoA + ATP <=> Cyclohexane-1-carbonyl-CoA + AMP + Diphosphate (R05620, EC 6.2.1.-). Catalysed by cyclohexanecarboxylate-CoA ligase: Pnap_2126.
2) Cyclohexane-1-carbonyl-CoA => Cyclohex-1-ene-1-carbonyl-CoA. Cyclohexane-1-carbonyl-CoA + Acceptor <=> Cyclohex-1-ene-1-carbonyl-CoA + Reduced acceptor (R05619, EC 1.3.-.-). Catalysed by cyclohexanecarboxyl-CoA dehydrogenase: Pnap_2125.
3) Cyclohex-1-ene-1-carbonyl-CoA => 2-Hydroxycyclohexane-1-carbonyl-CoA. Cyclohex-1-ene-1-carbonyl-CoA + H2O <=> 2-Hydroxycyclohexane-1-carbonyl-CoA (R05600, EC 4.2.1.-). Catalysed by cyclohex-1-ene-1-carboxyl-CoA hydratase: Pnap_2128.
4) 2-Hydroxycyclohexane-1-carbonyl-CoA => 2-Oxocyclohexane-1-carbonyl-CoA. 2-Hydroxycyclohexane-1-carbonyl-CoA + NAD+ <=> 2-Oxocyclohexane-1-carbonyl-CoA + NADH + H+ (R05582, EC 1.1.1.-). Catalysed by 2-hydroxycyclohexanecarboxyl-CoA dehydrogenase: Pnap_2123.
5) 2-Oxocyclohexane-1-carbonyl-CoA => Pimeloyl-CoA. 2-Oxocyclohexane-1-carbonyl-CoA + H2O <=> Pimeloyl-CoA (R05592, EC 3.1.2.-). Catalysed by 2-ketocyclohexanecarboxyl-CoA hydrolase: Pnap_2124.

[Phthalate degradation, phthalate => protocatechuate (module M00623, complete in this genome)]
1) Phthalate => cis-4,5-Dihydroxycyclohexa-1(6),2-diene-1,2-dicarboxylate. Phthalate + Oxygen + NADH + H+ <=> cis-4,5-Dihydroxycyclohexa-1(6),2-diene-1,2-dicarboxylate + NAD+ (R03630, EC 1.14.12.7). Catalysed by phthalate 4,5-dioxygenase: Pnap_4627; phthalate 4,5-dioxygenase reductase component: Pnap_4624.
2) cis-4,5-Dihydroxycyclohexa-1(6),2-diene-1,2-dicarboxylate => 4,5-Dihydroxyphthalate. cis-4,5-Dihydroxycyclohexa-1(6),2-diene-1,2-dicarboxylate + NAD+ <=> 4,5-Dihydroxyphthalate + NADH + H+ (R05275, EC 1.3.1.64). Catalysed by phthalate 4,5-cis-dihydrodiol dehydrogenase: Pnap_4623.
3) 4,5-Dihydroxyphthalate => 3,4-Dihydroxybenzoate. 4,5-Dihydroxyphthalate <=> 3,4-Dihydroxybenzoate + CO2 (R01635, EC 4.1.1.55). Catalysed by 4,5-dihydroxyphthalate decarboxylase: Pnap_4626.

[Catechol meta-cleavage, catechol => acetyl-CoA / 4-methylcatechol => propanoyl-CoA (module M00569, partly present)]
1) Catechol => 2-Hydroxymuconate semialdehyde. Reaction R00816. No gene is listed for this step.
2) 2-Hydroxymuconate semialdehyde => 2-Hydroxymuconate. Reaction R02762. No gene is listed for this step.
3) 2-Hydroxymuconate <=> gamma-Oxalocrotonate (R03966, EC 5.3.2.6). Catalysed by 4-oxalocrotonate tautomerase: Pnap_3733.
4) gamma-Oxalocrotonate => 2-Hydroxy-2,4-pentadienoate. Reaction R02602. No gene is listed for this step.
5) 2-Hydroxy-2,4-pentadienoate => 4-Hydroxy-2-oxopentanoate. 2-Hydroxy-2,4-pentadienoate + H2O <=> 4-Hydroxy-2-oxopentanoate (R02601, EC 4.2.1.80). Catalysed by 2-oxopent-4-enoate/cis-2-oxohex-4-enoate hydratase: Pnap_4144.
6) 4-Hydroxy-2-oxopentanoate => Pyruvate + Acetaldehyde. Acetaldehyde + Pyruvate <=> 4-Hydroxy-2-oxopentanoate (R00750, EC 4.1.3.39). Catalysed by 4-hydroxy-2-oxovalerate/4-hydroxy-2-oxohexanoate aldolase: Pnap_4142.
7) Acetaldehyde => Acetyl-CoA. Acetaldehyde + CoA + NAD+ <=> Acetyl-CoA + NADH + H+ (R00228, EC 1.2.1.10). Catalysed by acetaldehyde/propanal dehydrogenase: Pnap_4143.
8) New starting compound: 4-Methylcatechol => 2-Hydroxy-5-methyl-cis,cis-muconic semialdehyde. Reaction R05295. No gene is listed for this step.
9) 2-Hydroxy-5-methyl-cis,cis-muconic semialdehyde => 2-Hydroxy-5-methyl-cis,cis-muconate. Reaction R05353. No gene is listed for this step.
10) 2-Hydroxy-5-methyl-cis,cis-muconate <=> 2-Oxo-5-methyl-cis-muconate (R05389, EC 5.3.2.6). Catalysed by 4-oxalocrotonate tautomerase: Pnap_3733.
11) 2-Oxo-5-methyl-cis-muconate => 2-Hydroxy-cis-hex-2,4-dienoate. Reaction R05374. No gene is listed for this step.
12) 2-Hydroxy-cis-hex-2,4-dienoate => 4-Hydroxy-2-oxohexanoic acid. 2-Hydroxy-cis-hex-2,4-dienoate + H2O <=> 4-Hydroxy-2-oxohexanoic acid (R05864, EC 4.2.1.132). Catalysed by 2-oxopent-4-enoate/cis-2-oxohex-4-enoate hydratase: Pnap_4144.
13) 4-Hydroxy-2-oxohexanoic acid => Pyruvate + Propanal. Propanal + Pyruvate <=> 4-Hydroxy-2-oxohexanoic acid (R05298, EC 4.1.3.43). Catalysed by 4-hydroxy-2-oxovalerate/4-hydroxy-2-oxohexanoate aldolase: Pnap_4142.
14) Propanal => Propanoyl-CoA. Propanal + NAD+ + CoA <=> Propanoyl-CoA + NADH + H+ (R09097, EC 1.2.1.87). Catalysed by acetaldehyde/propanal dehydrogenase: Pnap_4143.

[Further reactions]
- trans-3-Hydroxycinnamate => trans-2,3-Dihydroxycinnamate. trans-3-Hydroxycinnamate + Oxygen + NADH + H+ <=> trans-2,3-Dihydroxycinnamate + H2O + NAD+ (R06787, EC 1.14.13.127). Catalysed by 3-(3-hydroxy-phenyl)propionate hydroxylase: Pnap_0616.
- 2-Hydroxy-6-ketononatrienedioate => 2-Hydroxy-2,4-pentadienoate. 2-Hydroxy-6-ketononatrienedioate + H2O <=> 2-Hydroxy-2,4-pentadienoate + Fumarate (R06789, EC 3.7.1.14). Catalysed by 2-hydroxy-6-oxonona-2,4-dienedioate hydrolase: Pnap_2687.
- p-Tolualdehyde => Toluate. p-Tolualdehyde + NADP+ + H2O <=> Toluate + NADPH + H+ (R05289, EC 1.2.1.28). Catalysed by benzaldehyde dehydrogenase (NAD): Pnap_0610, Pnap_1022, Pnap_3835.
- 2-Methylbenzaldehyde => o-Toluate. 2-Methylbenzaldehyde + NADP+ + H2O <=> o-Toluate + NADPH + H+ (R05663, EC 1.2.1.28). Catalysed by benzaldehyde dehydrogenase (NAD): Pnap_0610, Pnap_1022, Pnap_3835.
- 3-Methylbenzaldehyde => m-Methylbenzoate. 3-Methylbenzaldehyde + NADP+ + H2O <=> m-Methylbenzoate + NADPH + H+ (R05664, EC 1.2.1.28). Catalysed by benzaldehyde dehydrogenase (NAD): Pnap_0610, Pnap_1022, Pnap_3835.
- 2-Hydroxy-5-carboxymethylmuconate semialdehyde => 5-Carboxymethyl-2-hydroxymuconate. 2-Hydroxy-5-carboxymethylmuconate semialdehyde + NAD+ + H2O <=> 5-Carboxymethyl-2-hydroxymuconate + NADH + H+ (R04418, EC 1.1.1.312). Catalysed by 2-hydroxy-4-carboxymuconate semialdehyde hemiacetal dehydrogenase: Pnap_2026.
- 5-Carboxymethyl-2-hydroxymuconate <=> 5-Carboxy-2-oxohept-3-enedioate (R04379, EC 5.3.3.10). Catalysed by 5-carboxymethyl-2-hydroxymuconate isomerase: Pnap_0137, Pnap_2718.
- Toluene => Benzyl alcohol. Benzyl alcohol + 2 Oxidized ferredoxin + H2O <=> Toluene + Oxygen + 2 Reduced ferredoxin + 2 H+ (R02550, EC 1.14.15.26, 1.14.13.-). Catalysed by toluene monooxygenase system ferredoxin subunit: Pnap_2045.
- Benzaldehyde => Benzoate. Benzaldehyde + NAD+ + H2O <=> Benzoate + NADH + H+ (R01419, EC 1.2.1.28). Catalysed by benzaldehyde dehydrogenase (NAD): Pnap_0610, Pnap_1022, Pnap_3835.
- Succinate + 2-Hydroxy-2,4-pentadienoate => 2-Hydroxy-6-oxonona-2,4-diene-1,9-dioate. 2-Hydroxy-2,4-pentadienoate + Succinate <=> 2-Hydroxy-6-oxonona-2,4-diene-1,9-dioate + H2O (R02603, EC 3.7.1.14). Catalysed by 2-hydroxy-6-oxonona-2,4-dienedioate hydrolase: Pnap_2687.
- 4-Methylcatechol => 3-Methyl-cis,cis-hexadienedioate. 4-Methylcatechol + Oxygen <=> 3-Methyl-cis,cis-hexadienedioate (R05299, EC 1.13.11.1). Catalysed by catechol 1,2-dioxygenase: Pnap_2116.
- 3-Methyl-cis,cis-hexadienedioate <=> 3-Methylmuconolactone (R09229, EC 5.5.1.1). Catalysed by muconate cycloisomerase: Pnap_2119.
- Toluate => cis-1,2-Dihydroxy-4-methylcyclohexa-3,5-diene-1-carboxylate. Toluate + Oxygen + NADPH + H+ <=> cis-1,2-Dihydroxy-4-methylcyclohexa-3,5-diene-1-carboxylate + NADP+ (R05291, EC 1.14.12.-). Catalysed by benzoate/toluate 1,2-dioxygenase subunit alpha: Pnap_2112; benzoate/toluate 1,2-dioxygenase subunit beta: Pnap_2111; benzoate/toluate 1,2-dioxygenase reductase component: Pnap_2110.
- cis-1,2-Dihydroxy-4-methylcyclohexa-3,5-diene-1-carboxylate => 4-Methylcatechol. cis-1,2-Dihydroxy-4-methylcyclohexa-3,5-diene-1-carboxylate + NADP+ <=> 4-Methylcatechol + CO2 + NADPH + H+ (R05293, EC 1.3.1.67). Catalysed by dihydroxycyclohexadiene carboxylate dehydrogenase: Pnap_2109.
- 3-Carboxy-cis,cis-muconate => 2-Carboxy-2,5-dihydro-5-oxofuran-2-acetate. 2-Carboxy-2,5-dihydro-5-oxofuran-2-acetate <=> 3-Carboxy-cis,cis-muconate (R03307, EC 5.5.1.2). Catalysed by 3-carboxy-cis,cis-muconate cycloisomerase: Pnap_1657, Pnap_3811.
- 2-Carboxy-2,5-dihydro-5-oxofuran-2-acetate => 2-Oxo-2,3-dihydrofuran-5-acetate. 2-Carboxy-2,5-dihydro-5-oxofuran-2-acetate <=> 2-Oxo-2,3-dihydrofuran-5-acetate + CO2 (R03470, EC 4.1.1.44). Catalysed by 4-carboxymuconolactone decarboxylase: Pnap_2188, Pnap_2661.
- 4-Hydroxybenzoate => 3,4-Dihydroxybenzoate. 4-Hydroxybenzoate + Oxygen + NADPH + H+ <=> 3,4-Dihydroxybenzoate + NADP+ + H2O (R01298, EC 1.14.13.2). Catalysed by p-hydroxybenzoate 3-monooxygenase: Pnap_1901.
- Benzoate => (1R,6S)-1,6-Dihydroxycyclohexa-2,4-diene-1-carboxylate. Benzoate + NADPH + H+ + Oxygen <=> (1R,6S)-1,6-Dihydroxycyclohexa-2,4-diene-1-carboxylate + NADP+ (R05622, EC 1.14.12.10). Catalysed by benzoate/toluate 1,2-dioxygenase subunit alpha: Pnap_2112; benzoate/toluate 1,2-dioxygenase subunit beta: Pnap_2111; benzoate/toluate 1,2-dioxygenase reductase component: Pnap_2110.
- Toluene => 3-Cresol. Toluene + Oxygen + NADPH + H+ <=> 3-Cresol + NADP+ + H2O (R03562, EC 1.14.13.-). Catalysed by toluene monooxygenase system ferredoxin subunit: Pnap_2045.
- 3-Hydroxybenzaldehyde => 3-Hydroxybenzoate. 3-Hydroxybenzaldehyde + NAD+ + H2O <=> 3-Hydroxybenzoate + NADH + H+ (R07667, EC 1.2.1.28). Catalysed by benzaldehyde dehydrogenase (NAD): Pnap_0610, Pnap_1022, Pnap_3835.
- Toluene => 4-Cresol. Toluene + NADH + H+ + Oxygen <=> 4-Cresol + NAD+ + H2O (R05666, EC 1.14.13.236). Catalysed by toluene monooxygenase system ferredoxin subunit: Pnap_2045.
- 2-Hydroxy-5-carboxymethylmuconate semialdehyde => 5-Carboxymethyl-2-hydroxymuconate. 2-Hydroxy-5-carboxymethylmuconate semialdehyde + NADP+ + H2O <=> 5-Carboxymethyl-2-hydroxymuconate + NADPH + H+ (R04419, EC 1.1.1.312). Catalysed by 2-hydroxy-4-carboxymuconate semialdehyde hemiacetal dehydrogenase: Pnap_2026.
- Phenol => 4-Hydroxybenzoate. 4-Hydroxybenzoate <=> Phenol + CO2 (R01238, EC 4.1.1.61). Catalysed by flavin prenyltransferase: Pnap_3371.
- epsilon-Caprolactone => 6-Hydroxyhexanoic acid. epsilon-Caprolactone + H2O <=> 6-Hydroxyhexanoic acid (R03751, EC 3.1.1.17). Catalysed by gluconolactonase: Pnap_0570.
- 2-Chloromaleylacetate => 2-Maleylacetate. 2-Chloromaleylacetate + NADH <=> 2-Maleylacetate + NAD+ + Cl- (R05355, EC 1.3.1.32). Catalysed by maleylacetate reductase: Pnap_3908.
- 1,1-Dichloro-2,2-bis(4-chlorophenyl)ethylene => cis-3-[2,2-Dichloro-1-(4-chlorophenyl)vinyl]-6-chlorocyclohexa-3,5-diene-1,2-diol. 1,1-Dichloro-2,2-bis(4-chlorophenyl)ethylene + NADH + H+ + Oxygen <=> cis-3-[2,2-Dichloro-1-(4-chlorophenyl)vinyl]-6-chlorocyclohexa-3,5-diene-1,2-diol + NAD+ (R05475, EC 1.14.12.-). Catalysed by biphenyl 2,3-dioxygenase subunit alpha: Pnap_4152; biphenyl 2,3-dioxygenase subunit beta: Pnap_4151; biphenyl 2,3-dioxygenase ferredoxin component: Pnap_4149; biphenyl 2,3-dioxygenase ferredoxin reductase component: Pnap_4148.
- 1,1-Dichloro-2-(dihydroxy-4'-chlorophenyl)-2-(4'-chlorophenyl)ethylene => 6-Oxo-2-hydroxy-7-(4'-chlorophenyl)-3,8,8-trichloroocta-2E,4E,7E-trienoate. 1,1-Dichloro-2-(dihydroxy-4'-chlorophenyl)-2-(4'-chlorophenyl)ethylene + Oxygen <=> 6-Oxo-2-hydroxy-7-(4'-chlorophenyl)-3,8,8-trichloroocta-2E,4E,7E-trienoate (R05256, EC 1.13.11.-). Catalysed by biphenyl-2,3-diol 1,2-dioxygenase: Pnap_4146.
- 3-(3-Hydroxyphenyl)propanoic acid => 3-(2,3-Dihydroxyphenyl)propanoate. 3-(3-Hydroxyphenyl)propanoic acid + Oxygen + NADH + H+ <=> 3-(2,3-Dihydroxyphenyl)propanoate + H2O + NAD+ (R06786, EC 1.14.13.127). Catalysed by 3-(3-hydroxy-phenyl)propionate hydroxylase: Pnap_0616.
- 1-Methylnaphthalene => cis-1,2-Dihydroxy-1,2-dihydro-8-methylnaphthalene. 1-Methylnaphthalene + Oxygen + NADH + H+ <=> cis-1,2-Dihydroxy-1,2-dihydro-8-methylnaphthalene + NAD+ (R06909, EC 1.14.12.12). Catalysed by naphthalene 1,2-dioxygenase ferredoxin component: Pnap_2461, Pnap_2486; naphthalene 1,2-dioxygenase subunit alpha: Pnap_2485; naphthalene 1,2-dioxygenase subunit beta: Pnap_2484; naphthalene 1,2-dioxygenase ferredoxin reductase component: Pnap_2489.
- cis-1,2-Dihydroxy-1,2-dihydro-8-methylnaphthalene => 1,2-Dihydroxy-8-methylnaphthalene. cis-1,2-Dihydroxy-1,2-dihydro-8-methylnaphthalene + NAD+ <=> 1,2-Dihydroxy-8-methylnaphthalene + NADH + H+ (R06910, EC 1.3.1.29). Catalysed by cis-1,2-dihydro-1,2-dihydroxynaphthalene/dibenzothiophene dihydrodiol dehydrogenase: Pnap_2483.
- 1-Hydroxymethylnaphthalene => 1-Naphthaldehyde. 1-Hydroxymethylnaphthalene + NAD+ <=> 1-Naphthaldehyde + NADH + H+ (R06917, EC 1.1.1.1). Catalysed by S-(hydroxymethyl)glutathione dehydrogenase / alcohol dehydrogenase: Pnap_1230; alcohol dehydrogenase, propanol-preferring: Pnap_2299.
- (2-Naphthyl)methanol => 2-Naphthaldehyde. (2-Naphthyl)methanol + NAD+ <=> 2-Naphthaldehyde + NADH + H+ (R06927, EC 1.1.1.1). Catalysed by S-(hydroxymethyl)glutathione dehydrogenase / alcohol dehydrogenase: Pnap_1230; alcohol dehydrogenase, propanol-preferring: Pnap_2299.
- Nitrobenzene => Catechol. Nitrobenzene + Oxygen + NADH + H+ <=> Catechol + Nitrite + NAD+ (R07706, EC 1.14.12.23). Catalysed by naphthalene 1,2-dioxygenase ferredoxin component: Pnap_2461, Pnap_2486; naphthalene 1,2-dioxygenase subunit alpha: Pnap_2485; naphthalene 1,2-dioxygenase subunit beta: Pnap_2484; naphthalene 1,2-dioxygenase ferredoxin reductase component: Pnap_2489.
- 2-Bromomaleylacetate => 2-Maleylacetate. 2-Bromomaleylacetate + NADH + H+ <=> 2-Maleylacetate + NAD+ + Bromide (R07781, EC 1.3.1.32). Catalysed by maleylacetate reductase: Pnap_3908.
- 2-Fluorobenzoate => 6-Fluorocyclohexadiene-cis,cis-1,2-diol-1-carboxylate. 2-Fluorobenzoate + NADH + H+ + Oxygen <=> 6-Fluorocyclohexadiene-cis,cis-1,2-diol-1-carboxylate + NAD+ (R08101, EC 1.14.12.10). Catalysed by benzoate/toluate 1,2-dioxygenase subunit alpha: Pnap_2112; benzoate/toluate 1,2-dioxygenase subunit beta: Pnap_2111; benzoate/toluate 1,2-dioxygenase reductase component: Pnap_2110.
- 3-Fluorobenzoate => 5-Fluorocyclohexadiene-cis,cis-1,2-diol-1-carboxylate. 3-Fluorobenzoate + NADH + H+ + Oxygen <=> 5-Fluorocyclohexadiene-cis,cis-1,2-diol-1-carboxylate + NAD+ (R08109, EC 1.14.12.10). Catalysed by benzoate/toluate 1,2-dioxygenase subunit alpha: Pnap_2112; benzoate/toluate 1,2-dioxygenase subunit beta: Pnap_2111; benzoate/toluate 1,2-dioxygenase reductase component: Pnap_2110.
- 5-Fluorocyclohexadiene-cis,cis-1,2-diol-1-carboxylate => 4-Fluorocatechol. 5-Fluorocyclohexadiene-cis,cis-1,2-diol-1-carboxylate + NAD+ <=> 4-Fluorocatechol + NADH + CO2 + H+ (R08112, EC 1.3.1.25). Catalysed by dihydroxycyclohexadiene carboxylate dehydrogenase: Pnap_2109.
- 4-Fluorobenzoate => 4-Fluorocyclohexadiene-cis,cis-1,2-diol-1-carboxylate. 4-Fluorobenzoate + NADH + H+ + Oxygen <=> 4-Fluorocyclohexadiene-cis,cis-1,2-diol-1-carboxylate + NAD+ (R08110, EC 1.14.12.10). Catalysed by benzoate/toluate 1,2-dioxygenase subunit alpha: Pnap_2112; benzoate/toluate 1,2-dioxygenase subunit beta: Pnap_2111; benzoate/toluate 1,2-dioxygenase reductase component: Pnap_2110.
- 4-Fluorocyclohexadiene-cis,cis-1,2-diol-1-carboxylate => 4-Fluorocatechol. 4-Fluorocyclohexadiene-cis,cis-1,2-diol-1-carboxylate + NAD+ <=> 4-Fluorocatechol + NADH + CO2 + H+ (R08113, EC 1.3.1.25). Catalysed by dihydroxycyclohexadiene carboxylate dehydrogenase: Pnap_2109.
- 2,4-Dinitrotoluene => 4-Methyl-5-nitrocatechol. 2,4-Dinitrotoluene + NADH + Oxygen + H+ <=> 4-Methyl-5-nitrocatechol + NAD+ + Nitrite (R09233, EC 1.14.12.24). Catalysed by naphthalene 1,2-dioxygenase ferredoxin component: Pnap_2461, Pnap_2486; naphthalene 1,2-dioxygenase subunit alpha: Pnap_2485; naphthalene 1,2-dioxygenase subunit beta: Pnap_2484; naphthalene 1,2-dioxygenase ferredoxin reductase component: Pnap_2489.

[Modules complete in this genome]
- Naphthalene degradation, naphthalene => salicylate (M00534)
- Benzoate degradation, cyclohexanecarboxylic acid =>pimeloyl-CoA (M00540)
- Biphenyl degradation, biphenyl => 2-oxopent-4-enoate + benzoate (M00543)
- Benzoate degradation, benzoate => catechol / methylbenzoate => methylcatechol (M00551)
- Catechol ortho-cleavage, catechol => 3-oxoadipate (M00568)
- Phthalate degradation, phthalate => protocatechuate (M00623)
